One subsystem of MAGs_co_1366 (ParkinsonLab/ChickenGIT_modeling), a genome-scale metabolic model of an organism or community that the file does not name: 5 reactions and 3 genes.

reaction | equation | compartment | EC | gene rule | PMID
N-Acetyl-D-glucosamine-6-phosphate amidohydrolase | H2O + N-Acetyl-D-glucosamine 6-phosphate => Acetate + D-Glucosamine phosphate | cytosol | 3.5.1.25, 3.5.1.80 | MAGs_co_1366_fna53_2872_1742 | -
N-Acetyl-D-galactosamine 6-phosphate amidohydrolase | H2O + N-Acetyl-D-galactosamine 6-phosphate <=> Acetate + D-Galactosamine 6-phosphate | cytosol | 3.5.1.25, 3.5.1.80 | MAGs_co_1366_fna53_2872_1742 | -
D-glucosamine-6-phosphate aminohydrolase (ketol isomerizing) | H2O + D-Glucosamine phosphate => NH3 + D-fructose-6-phosphate | cytosol | 3.5.99.6, 5.3.1.10 | MAGs_co_1366_fna53_1718_930 | -
D-glucosamine-6-phosphate aminohydrolase (ketol isomerizing) | H2O + D-Glucosamine phosphate => NH3 + 6-O-phosphonato-beta-D-fructofuranose | cytosol | 3.5.99.6, 5.3.1.10 | MAGs_co_1366_fna53_1718_930 | -
N-Acetyl-D-glucosamine 1-phosphate 1,6-phosphomutase | N-Acetyl-D-glucosamine 6-phosphate <=> N-Acetyl-D-glucosamine1-phosphate | cytosol | 5.4.2.3, 2.7.5.2 | MAGs_co_1366_fna50_5328_3994 | -

Subsystem: chitin derivatives degradation